One subsystem of Path2Models BMID000000141269, a genome-scale metabolic model of Polymorphum gilvum (strain LMG 25793 / CGMCC 1.9160 / SL003B-26A1): 3 reactions and 1 gene.
The model assigns no subsystems; reactions are grouped by the KEGG pathway of their KEGG reaction, so a group may be only a fragment of its pathway. Arrows are two-way because the pipeline did not curate directions.

1. D-Arginine:2-oxoglutarate aminotransferase, EC 2.6.1.21
   D-argininium(1+) + a 2-oxocarboxylate <=> 5-guanidino-2-oxopentanoate + a D-amino acid  (intracellular)
   Genes: SL003B_2300

2. D-Ornithine:2-oxoglutarate aminotransferase, EC 2.6.1.21
   D-ornithinium(1+) + a 2-oxocarboxylate <=> 5-amino-2-oxopentanoic acid zwitterion + a D-amino acid  (intracellular)
   Genes: SL003B_2300

3. D-Ornithine:oxygen oxidoreductase (deaminating), EC 1.4.3.3
   NH4(+) + 5-amino-2-oxopentanoic acid zwitterion + hydrogen peroxide <=> D-ornithinium(1+) + H2O + dioxygen  (intracellular)
   Genes: SL003B_2300

Subsystem: D-Arginine and D-ornithine metabolism